A KEGG organism pathway
Organism: Spirosoma oryzicola (Prokaryotes > Bacteria > Bacteroidota > Spirosoma)
The steps and any description are KEGG's general ones. This genome's genes are matched to them by orthology.

Reaction sequence 1
1. Sedoheptulose 7-phosphate <=> D-glycero-beta-D-manno-Heptose 7-phosphate (R05645, EC 5.3.1.28). Catalysed by D-sedoheptulose 7-phosphate isomerase: lpcA (LQ777_01665), LQ777_18870.
2. D-glycero-beta-D-manno-Heptose 7-phosphate => D-glycero-beta-D-manno-Heptose 1,7-bisphosphate. ATP + D-glycero-beta-D-manno-Heptose 7-phosphate <=> ADP + D-glycero-beta-D-manno-Heptose 1,7-bisphosphate (R05646, EC 2.7.1.167). Catalysed by D-glycero-beta-D-manno-heptose-7-phosphate kinase: LQ777_21745.
3. D-glycero-beta-D-manno-Heptose 1,7-bisphosphate => D-glycero-beta-D-manno-Heptose 1-phosphate. D-glycero-beta-D-manno-Heptose 1,7-bisphosphate + H2O <=> D-glycero-beta-D-manno-Heptose 1-phosphate + Orthophosphate (R05647, EC 3.1.3.82). Catalysed by D-glycero-D-manno-heptose 1,7-bisphosphate phosphatase: LQ777_00130, LQ777_11865.
4. D-glycero-beta-D-manno-Heptose 1-phosphate => ADP-D-glycero-beta-D-manno-heptose. ATP + D-glycero-beta-D-manno-Heptose 1-phosphate <=> Diphosphate + ADP-D-glycero-beta-D-manno-heptose (R05644, EC 2.7.7.70). Catalysed by D-glycero-beta-D-manno-heptose 1-phosphate adenylyltransferase: rfaE2 (LQ777_20335).
5. ADP-D-glycero-beta-D-manno-heptose <=> ADP-L-glycero-beta-D-manno-heptose (R05176, EC 5.1.3.20). Catalysed by ADP-L-glycero-D-manno-heptose 6-epimerase: rfaD (LQ777_03960).

Reaction sequence 2
1. UDP-N-acetyl-alpha-D-glucosamine => UDP-N-acetyl-2-amino-2-deoxy-D-glucuronate. UDP-N-acetyl-alpha-D-glucosamine + 2 NAD+ + H2O <=> UDP-N-acetyl-2-amino-2-deoxy-D-glucuronate + 2 NADH + 2 H+ (R00421, EC 1.1.1.136). Catalysed by UDP-N-acetyl-D-glucosamine/UDP-N-acetyl-D-galactosamine dehydrogenase: LQ777_06550, LQ777_26145.
2. UDP-N-acetyl-2-amino-2-deoxy-D-glucuronate => UDP-2-acetamido-2-deoxy-alpha-D-ribo-hex-3-uluronate. UDP-N-acetyl-2-amino-2-deoxy-D-glucuronate + NAD+ <=> UDP-2-acetamido-2-deoxy-alpha-D-ribo-hex-3-uluronate + NADH + H+ (R10140, EC 1.1.1.335). Catalysed by UDP-N-acetyl-2-amino-2-deoxyglucuronate dehydrogenase: LQ777_26125; UDP-N-acetyl-2-amino-2-deoxyglucuronate dehydrogenase: LQ777_03620.
3. UDP-2-acetamido-2-deoxy-alpha-D-ribo-hex-3-uluronate => UDP-2-acetamido-3-amino-2,3-dideoxy-alpha-D-glucuronate. UDP-2-acetamido-2-deoxy-alpha-D-ribo-hex-3-uluronate + L-Glutamate <=> UDP-2-acetamido-3-amino-2,3-dideoxy-alpha-D-glucuronate + 2-Oxoglutarate (R10141, EC 2.6.1.98). Catalysed by UDP-2-acetamido-2-deoxy-ribo-hexuluronate aminotransferase: LQ777_26135.
4. UDP-2-acetamido-3-amino-2,3-dideoxy-alpha-D-glucuronate => UDP-2,3-diacetamido-2,3-dideoxy-alpha-D-glucuronate. Acetyl-CoA + UDP-2-acetamido-3-amino-2,3-dideoxy-alpha-D-glucuronate <=> CoA + UDP-2,3-diacetamido-2,3-dideoxy-alpha-D-glucuronate (R10100, EC 2.3.1.201). Catalysed by UDP-2-acetamido-3-amino-2,3-dideoxy-glucuronate N-acetyltransferase: LQ777_26130.
5. UDP-2,3-diacetamido-2,3-dideoxy-alpha-D-glucuronate <=> UDP-2,3-diacetamido-2,3-dideoxy-alpha-D-mannuronate (R09600, EC 5.1.3.23). Catalysed by UDP-GlcNAc3NAcA epimerase: wecB (LQ777_25975).

Reaction sequence 3
1. D-Fructose 6-phosphate <=> D-Mannose 6-phosphate. D-Mannose 6-phosphate <=> D-Fructose 6-phosphate (R00772, EC 5.3.1.8). Catalysed by mannose-6-phosphate isomerase: LQ777_18125.
2. D-Mannose 6-phosphate <=> D-Mannose 1-phosphate (R01818, EC 5.4.2.8). Catalysed by phosphomannomutase: glmM (LQ777_05250).
3. D-Mannose 1-phosphate => GDP-mannose. GTP + D-Mannose 1-phosphate <=> Diphosphate + GDP-mannose (R00885, EC 2.7.7.13). Catalysed by mannose-1-phosphate guanylyltransferase: LQ777_00880.
4. GDP-mannose => GDP-4-dehydro-6-deoxy-D-mannose. GDP-mannose <=> GDP-4-dehydro-6-deoxy-D-mannose + H2O (R00888, EC 4.2.1.47). Catalysed by GDPmannose 4,6-dehydratase: LQ777_02145, gmd (LQ777_23650).
5. GDP-4-dehydro-6-deoxy-D-mannose => GDP-4-amino-4,6-dideoxy-alpha-D-mannose. GDP-4-amino-4,6-dideoxy-alpha-D-mannose + 2-Oxoglutarate <=> GDP-4-dehydro-6-deoxy-D-mannose + L-Glutamate (R10460, EC 2.6.1.102). Catalysed by perosamine synthetase: LQ777_25990.

Reaction sequence 4
1. D-Ribulose 5-phosphate => D-Arabinose 5-phosphate. D-Arabinose 5-phosphate <=> D-Ribulose 5-phosphate (R01530, EC 5.3.1.13). Catalysed by arabinose-5-phosphate isomerase: LQ777_23440.
2. D-Arabinose 5-phosphate => 3-Deoxy-D-manno-octulosonate 8-phosphate. 3-Deoxy-D-manno-octulosonate 8-phosphate + Orthophosphate <=> Phosphoenolpyruvate + D-Arabinose 5-phosphate + H2O (R03254, EC 2.5.1.55). Catalysed by 2-dehydro-3-deoxyphosphooctonate aldolase (KDO 8-P synthase): kdsA (LQ777_05975).
3. 3-Deoxy-D-manno-octulosonate 8-phosphate => 3-Deoxy-D-manno-octulosonate. 3-Deoxy-D-manno-octulosonate 8-phosphate + H2O <=> 3-Deoxy-D-manno-octulosonate + Orthophosphate (R03350, EC 3.1.3.45). Catalysed by 3-deoxy-D-manno-octulosonate 8-phosphate phosphatase (KDO 8-P phosphatase): LQ777_00610, LQ777_05980.
4. 3-Deoxy-D-manno-octulosonate => CMP-3-deoxy-D-manno-octulosonate. CTP + 3-Deoxy-D-manno-octulosonate <=> Diphosphate + CMP-3-deoxy-D-manno-octulosonate (R03351, EC 2.7.7.38). Catalysed by 3-deoxy-manno-octulosonate cytidylyltransferase (CMP-KDO synthetase): kdsB (LQ777_05985).

Reaction sequence 5
1. D-Glucose 1-phosphate => dTDP-glucose. dTTP + D-Glucose 1-phosphate <=> Diphosphate + dTDP-glucose (R02328, EC 2.7.7.24). Catalysed by glucose-1-phosphate thymidylyltransferase: rfbA (LQ777_02660).
2. dTDP-glucose => dTDP-4-oxo-6-deoxy-D-glucose. dTDP-glucose <=> dTDP-4-oxo-6-deoxy-D-glucose + H2O (R06513, EC 4.2.1.46). Catalysed by dTDP-glucose 4,6-dehydratase: rfbB (LQ777_02665), LQ777_20370.
3. dTDP-4-oxo-6-deoxy-D-glucose <=> dTDP-4-dehydro-beta-L-rhamnose (R06514, EC 5.1.3.13). Catalysed by dTDP-4-dehydrorhamnose 3,5-epimerase: rfbC (LQ777_18055), rfbC (LQ777_22480).
4. dTDP-4-dehydro-beta-L-rhamnose => dTDP-L-rhamnose. dTDP-L-rhamnose + NADP+ <=> dTDP-4-dehydro-beta-L-rhamnose + NADPH + H+ (R02777, EC 1.1.1.133). Catalysed by dTDP-4-dehydrorhamnose reductase: LQ777_21480, LQ777_30025.

Reaction sequence 6
1. alpha-D-Glucose => alpha-D-Glucose 6-phosphate. ATP + alpha-D-Glucose <=> ADP + alpha-D-Glucose 6-phosphate (R01786, EC 2.7.1.2). Catalysed by glucokinase: LQ777_17350, LQ777_18660, LQ777_23665, LQ777_25055.
2. alpha-D-Glucose 6-phosphate => D-Glucose 1-phosphate. D-Glucose 1-phosphate <=> alpha-D-Glucose 6-phosphate (R00959, EC 5.4.2.2). Catalysed by phosphoglucomutase: LQ777_04085.
3. D-Glucose 1-phosphate => UDP-glucose. UTP + D-Glucose 1-phosphate <=> Diphosphate + UDP-glucose (R00289, EC 2.7.7.9). Catalysed by UTP--glucose-1-phosphate uridylyltransferase: LQ777_21165, galU (LQ777_21630).

Reaction sequence 7
1. UDP-glucose => UDP-glucuronate. UDP-glucose + H2O + 2 NAD+ <=> UDP-glucuronate + 2 NADH + 2 H+ (R00286, EC 1.1.1.22). Catalysed by UDPglucose 6-dehydrogenase: LQ777_20375.
2. UDP-glucuronate <=> UDP-D-galacturonate (R01385, EC 5.1.3.6). Catalysed by UDP-glucuronate 4-epimerase: LQ777_06195, LQ777_09710.

Reaction sequence 8 (genes listed for only part of it)
1. D-Fructose 6-phosphate => D-Glucosamine 6-phosphate. L-Glutamine + D-Fructose 6-phosphate <=> L-Glutamate + D-Glucosamine 6-phosphate (R00768, EC 2.6.1.16). Catalysed by glutamine---fructose-6-phosphate transaminase (isomerizing): glmS (LQ777_07460).
2. D-Glucosamine 6-phosphate => alpha-D-Glucosamine 1-phosphate. Reaction R02060. No gene is listed for this step.
3. alpha-D-Glucosamine 1-phosphate => N-Acetyl-alpha-D-glucosamine 1-phosphate. Reaction R05332. No gene is listed for this step.
4. N-Acetyl-alpha-D-glucosamine 1-phosphate => UDP-N-acetyl-alpha-D-glucosamine. Reaction R00416. No gene is listed for this step.
5. UDP-N-acetyl-alpha-D-glucosamine => UDP-N-acetyl-3-(1-carboxyvinyl)-D-glucosamine. Phosphoenolpyruvate + UDP-N-acetyl-alpha-D-glucosamine <=> UDP-N-acetyl-3-(1-carboxyvinyl)-D-glucosamine + Orthophosphate (R00660, EC 2.5.1.7). Catalysed by UDP-N-acetylglucosamine 1-carboxyvinyltransferase: murA (LQ777_04345).
6. UDP-N-acetyl-3-(1-carboxyvinyl)-D-glucosamine => UDP-N-acetylmuramate. UDP-N-acetylmuramate + NAD+ <=> UDP-N-acetyl-3-(1-carboxyvinyl)-D-glucosamine + NADH + H+ (R03191, EC 1.3.1.98). Catalysed by UDP-N-acetylmuramate dehydrogenase: murB (LQ777_23660). Alternatively: UDP-N-acetylmuramate + NADP+ <=> UDP-N-acetyl-3-(1-carboxyvinyl)-D-glucosamine + NADPH + H+ (R03192, EC 1.3.1.98). Catalysed by UDP-N-acetylmuramate dehydrogenase: murB.

Reaction sequence 9 (genes listed for only part of it)
1. D-Glucose 1-phosphate => CDP-glucose. CTP + D-Glucose 1-phosphate <=> Diphosphate + CDP-glucose (R00956, EC 2.7.7.33). Catalysed by glucose-1-phosphate cytidylyltransferase: rfbF (LQ777_22470).
2. CDP-glucose => CDP-4-dehydro-6-deoxy-D-glucose. CDP-glucose <=> CDP-4-dehydro-6-deoxy-D-glucose + H2O (R02426, EC 4.2.1.45). Catalysed by CDP-glucose 4,6-dehydratase: rfbG (LQ777_22475).
3. CDP-4-dehydro-6-deoxy-D-glucose => CDP-4-dehydro-3,6-dideoxy-D-glucose. Reaction R03391 or R03392. No gene is listed for this step.
4. CDP-4-dehydro-3,6-dideoxy-D-glucose => CDP-3,6-dideoxy-D-glucose. Reaction R04265. No gene is listed for this step.
5. CDP-3,6-dideoxy-D-glucose <=> CDP-3,6-dideoxy-D-mannose (R04266, EC 5.1.3.10). Catalysed by CDP-paratose 2-epimerase: LQ777_00945, LQ777_14295.

Reaction sequence 10 (genes listed for only part of it)
1. Sedoheptulose 7-phosphate <=> D-glycero-alpha-D-manno-Heptose 7-phosphate (R09769, EC 5.3.1.28). Catalysed by D-sedoheptulose 7-phosphate isomerase: lpcA, LQ777_18870.
2. D-glycero-alpha-D-manno-Heptose 7-phosphate => D-glycero-alpha-D-manno-Heptose 1,7-bisphosphate. Reaction R09770. No gene is listed for this step.
3. D-glycero-alpha-D-manno-Heptose 1,7-bisphosphate => D-glycero-alpha-D-manno-Heptose 1-phosphate. D-glycero-alpha-D-manno-Heptose 1,7-bisphosphate + H2O <=> D-glycero-alpha-D-manno-Heptose 1-phosphate + Orthophosphate (R09771, EC 3.1.3.83). Catalysed by D-glycero-D-manno-heptose 1,7-bisphosphate phosphatase: LQ777_00130, LQ777_11865.
4. D-glycero-alpha-D-manno-Heptose 1-phosphate => GDP-D-glycero-alpha-D-manno-heptose. Reaction R09772. No gene is listed for this step.

Reaction sequence 11 (genes listed for only part of it)
1. myo-Inositol => D-Glucuronate. myo-Inositol + Oxygen <=> D-Glucuronate + H2O (R01184, EC 1.13.99.1). Catalysed by inositol oxygenase: LQ777_01495.
2. D-Glucuronate => D-Glucuronate 1-phosphate. ATP + D-Glucuronate <=> ADP + D-Glucuronate 1-phosphate (R01476, EC 2.7.1.43). Catalysed by glucuronokinase: LQ777_21635.
3. D-Glucuronate 1-phosphate => UDP-glucuronate. Reaction R01381. No gene is listed for this step.

Further reactions
- UDP-N-acetyl-alpha-D-glucosamine => UDP-2-acetamido-2,6-dideoxy-beta-L-arabino-hexos-4-ulose. UDP-N-acetyl-alpha-D-glucosamine <=> UDP-2-acetamido-2,6-dideoxy-beta-L-arabino-hexos-4-ulose + H2O (R09697, EC 4.2.1.115). Catalysed by UDP-N-acetylglucosamine 4,6-dehydratase: pseB (LQ777_06145).
- Pseudaminic acid => CMP-pseudaminic acid. Pseudaminic acid + CTP <=> CMP-pseudaminic acid + Diphosphate (R09843, EC 2.7.7.81). Catalysed by pseudaminic acid cytidylyltransferase: pseF (LQ777_06135).
- UDP-N-acetyl-D-galactosamine => UDP-N-acetyl-D-galactosaminuronic acid. UDP-N-acetyl-D-galactosamine + 2 NAD+ + H2O <=> UDP-N-acetyl-D-galactosaminuronic acid + 2 NADH + 2 H+ (R06894, EC 1.1.1.-). Catalysed by UDP-N-acetyl-D-glucosamine/UDP-N-acetyl-D-galactosamine dehydrogenase: LQ777_06550, LQ777_26145.
- 1,6-Anhydro-N-acetyl-beta-muramate => N-Acetylmuramic acid 6-phosphate. ATP + 1,6-Anhydro-N-acetyl-beta-muramate + H2O <=> ADP + N-Acetylmuramic acid 6-phosphate (R12755, EC 2.7.1.170). Catalysed by anhydro-N-acetylmuramic acid kinase: LQ777_01375.
- alpha-D-Galactose => alpha-D-Galactose 1-phosphate. ATP + alpha-D-Galactose <=> ADP + alpha-D-Galactose 1-phosphate (R01092, EC 2.7.1.6). Catalysed by galactokinase: LQ777_13180, galK (LQ777_19475).
- GDP-4-dehydro-6-deoxy-D-mannose => GDP-L-fucose. GDP-L-fucose + NADP+ <=> GDP-4-dehydro-6-deoxy-D-mannose + NADPH + H+ (R05692, EC 1.1.1.271). Catalysed by GDP-L-fucose synthase: LQ777_01350.
- UDP-N-acetyl-alpha-D-glucosamine <=> UDP-N-acetyl-D-mannosamine (R00420, EC 5.1.3.14). Catalysed by UDP-N-acetylglucosamine 2-epimerase (non-hydrolysing): wecB (LQ777_06590).
- UDP-glucose <=> UDP-alpha-D-galactose (R00291, EC 5.1.3.2). Catalysed by UDP-glucose 4-epimerase: galE (LQ777_02670).
- GDP-mannose <=> GDP-L-galactose (R00889, EC 5.1.3.18). Catalysed by GDP-D-mannose 3', 5'-epimerase: LQ777_19060.
- GDP-mannose <=> GDP-L-gulose (R07672, EC 5.1.3.18). Catalysed by GDP-D-mannose 3', 5'-epimerase: LQ777_19060.
- alpha-D-Glucose 6-phosphate <=> D-Fructose 6-phosphate (R13199, EC 5.3.1.9). Catalysed by glucose-6-phosphate isomerase: pgi (LQ777_18770).
- D-Fructose => D-Fructose 6-phosphate. ATP + D-Fructose <=> ADP + D-Fructose 6-phosphate (R00760, EC 2.7.1.4). Catalysed by fructokinase: LQ777_08245, LQ777_13955, LQ777_15115.

This pathway is Biosynthesis of nucleotide sugars - Spirosoma oryzicola.
KEGG pathway soq01250
Class: Pathway map

Modules complete in this genome
- CMP-KDO biosynthesis, ribulose-5P => CMP-KDO (M00063)
- ADP-LDmanHep biosynthesis, sedoheptulose-7P => ADP-LDmanHep (M00064)
- UDP-Glc biosynthesis, Glc => UDP-Glc (M00549)
- dTDP-L-Rha biosynthesis, Glc-1P => dTDP-L-Rha (M00793)
- GDP-L-Fuc biosynthesis, GDP-Man => GDP-L-Fuc (M01016)
- UDP-GlcA/GalA biosynthesis, UDP-Glc => UDP-GlcA => UDP-GalA (M00999)
- UDP-ManNAc3NAcA biosynthesis, UDP-GlcNAc => UDP-ManNAc3NAcA (M01035)
- GDP-D-Rha4N biosynthesis, Fru-6P => GDP-D-Rha4N (M01006)
- UDP-Galf biosynthesis, UDP-Glc => UDP-Galf (M01004)
- GDP-Man biosynthesis, Fru-6P => GDP-Man (M01000)
